Thiamine metabolism in an organism or community that the file does not name
Subsystem of HOT1A3_annotate_genome_nogap_model_SEED_model (wosnat/HOT1A3-model), a genome-scale metabolic model of an organism or community that the file does not name. It holds 5 reactions and 3 genes.
The model file names no subsystems; reactions are grouped by the subsystem or pathway that their identifiers have in BiGG, VMH, KEGG or MetaCyc, so a group may be only a fragment of its pathway.

1. ATP:4-amino-5-hydroxymethyl-2-methylpyrimidine 5-phosphotransferase, EC 2.7.1.49
   ATP + Toxopyrimidine -> ADP + H+ + 4-Amino-5-phosphomethyl-2-methylpyrimidine  (cytosol_0)
   Genes: ACZ81_RS00495

2. ATP:4-amino-2-methyl-5-phosphomethylpyrimidine phosphotransferase, EC 2.7.4.7
   ATP + H+ + 4-Amino-5-phosphomethyl-2-methylpyrimidine -> ADP + 4-Amino-2-methyl-5-diphosphomethylpyrimidine  (cytosol_0)
   Genes: ACZ81_RS00495

3. 2 methyl 4 amino 5 hydroxymethylpyrimidine diphosphate 4 methyl 5 2 phosphoethyl thiazole 2 methyl 4 aminopyridine 5 methenyltransferase, EC 2.5.1.3
   4-Methyl-5--2-phosphoethyl-thiazole + 4-Amino-2-methyl-5-diphosphomethylpyrimidine -> PPi + Thiamine phosphate  (cytosol_0)
   Genes: ACZ81_RS00495

4. ATP:thiamin-phosphate phosphotransferase, EC 2.7.4.16
   ATP + H+ + Thiamine phosphate -> ADP + TPP  (cytosol_0)
   Genes: ACZ81_RS13015

5. 1-Deoxy-D-xylulose-5-phosphate pyruvate-lyase (carboxylating), EC 2.2.1.7
   Pyruvate + H+ + Glyceraldehyde3-phosphate -> CO2 + 1-deoxy-D-xylulose5-phosphate  (cytosol_0)
   Genes: ACZ81_RS13000